Nucleotide metabolism - Salinivibrio kushneri
KEGG pathway sks01232
Organism: Salinivibrio kushneri (Prokaryotes > Bacteria > other Gammaproteobacteria > Salinivibrio)
Genes are placed on KEGG's reference pathway by orthology. The organism may not use every step.
Class: Pathway map

Deoxyribonucleotide biosynthesis, ADP/GDP/CDP/UDP => dATP/dGTP/dCTP/dUTP (module M00053, complete in this genome):
Step 1: ADP => dADP. dADP + Thioredoxin disulfide + H2O <=> Thioredoxin + ADP (R02017, EC 1.17.4.1). Catalysed by ribonucleoside-diphosphate reductase alpha chain: nrdA (FCN78_05030); ribonucleoside-diphosphate reductase beta chain: nrdB (FCN78_05025).
Step 2: dADP <=> dATP. ATP + dADP <=> ADP + dATP (R01137, EC 2.7.4.6). Catalysed by nucleoside-diphosphate kinase: FCN78_10105.
Step 3: New starting compound: GDP => dGDP. dGDP + Thioredoxin disulfide + H2O <=> GDP + Thioredoxin (R02019, EC 1.17.4.1). Catalysed by ribonucleoside-diphosphate reductase alpha chain: nrdA; ribonucleoside-diphosphate reductase beta chain: nrdB.
Step 4: dGDP <=> dGTP. ATP + dGDP <=> ADP + dGTP (R01857, EC 2.7.4.6). Catalysed by nucleoside-diphosphate kinase: FCN78_10105.
Step 5: New starting compound: CDP => dCDP. dCDP + Thioredoxin disulfide + H2O <=> Thioredoxin + CDP (R02024, EC 1.17.4.1). Catalysed by ribonucleoside-diphosphate reductase alpha chain: nrdA; ribonucleoside-diphosphate reductase beta chain: nrdB.
Step 6: dCDP <=> dCTP. ATP + dCDP <=> ADP + dCTP (R02326, EC 2.7.4.6). Catalysed by nucleoside-diphosphate kinase: FCN78_10105.
Step 7: New starting compound: UDP <=> dUDP. dUDP + Thioredoxin disulfide + H2O <=> Thioredoxin + UDP (R02018, EC 1.17.4.1). Catalysed by ribonucleoside-diphosphate reductase alpha chain: nrdA; ribonucleoside-diphosphate reductase beta chain: nrdB.
Step 8: dUDP <=> dUTP. ATP + dUDP <=> ADP + dUTP (R02331, EC 2.7.4.6). Catalysed by nucleoside-diphosphate kinase: FCN78_10105.

Guanine ribonucleotide biosynthesis, IMP => GDP,GTP (module M00050, complete in this genome):
Step 1: IMP => Xanthosine 5'-phosphate. IMP + NAD+ + H2O <=> Xanthosine 5'-phosphate + NADH + H+ (R01130, EC 1.1.1.205). Catalysed by IMP dehydrogenase: guaB (FCN78_10055).
Step 2: Xanthosine 5'-phosphate => GMP. ATP + Xanthosine 5'-phosphate + Ammonia <=> AMP + Diphosphate + GMP (R01230, EC 6.3.5.2). Catalysed by GMP synthase (glutamine-hydrolysing): guaA (FCN78_10050), FCN78_15515. Alternatively: ATP + Xanthosine 5'-phosphate + L-Glutamine + H2O <=> AMP + Diphosphate + GMP + L-Glutamate (R01231, EC 6.3.5.2). Catalysed by GMP synthase (glutamine-hydrolysing): guaA, FCN78_15515.
Step 3: GMP <=> GDP. ATP + GMP <=> ADP + GDP (R00332, EC 2.7.4.8). Catalysed by guanylate kinase: FCN78_00605.
Step 4: GDP <=> GTP. ATP + GDP <=> ADP + GTP (R00330, EC 2.7.4.6). Catalysed by nucleoside-diphosphate kinase: FCN78_10105.

Pyrimidine ribonucleotide biosynthesis, UMP => UDP/UTP,CDP/CTP (module M00052, complete in this genome):
Step 1: UMP <=> UDP. ATP + UMP <=> ADP + UDP (R00158, EC 2.7.4.22). Catalysed by uridylate kinase: pyrH (FCN78_03260).
Step 2: UDP <=> UTP. ATP + UDP <=> ADP + UTP (R00156, EC 2.7.4.6). Catalysed by nucleoside-diphosphate kinase: FCN78_10105.
Step 3: UTP => CTP. ATP + UTP + Ammonia <=> ADP + Orthophosphate + CTP (R00571, EC 6.3.4.2). Catalysed by CTP synthase: FCN78_02780. Alternatively: ATP + UTP + L-Glutamine + H2O <=> ADP + Orthophosphate + CTP + L-Glutamate (R00573, EC 6.3.4.2). Catalysed by CTP synthase: FCN78_02780.
Step 4: CTP <=> CDP. ATP + CDP <=> ADP + CTP (R00570, EC 2.7.4.6). Catalysed by nucleoside-diphosphate kinase: FCN78_10105.

Adenine ribonucleotide biosynthesis, IMP => ADP,ATP (module M00049, complete in this genome):
Step 1: IMP => N6-(1,2-Dicarboxyethyl)-AMP. GTP + IMP + L-Aspartate <=> GDP + Orthophosphate + N6-(1,2-Dicarboxyethyl)-AMP (R01135, EC 6.3.4.4). Catalysed by adenylosuccinate synthase: FCN78_11760.
Step 2: N6-(1,2-Dicarboxyethyl)-AMP => AMP. N6-(1,2-Dicarboxyethyl)-AMP <=> Fumarate + AMP (R01083, EC 4.3.2.2). Catalysed by adenylosuccinate lyase: purB (FCN78_09035).
Step 3: AMP <=> ADP. ATP + AMP <=> 2 ADP (R00127, EC 2.7.4.3). Catalysed by adenylate kinase: FCN78_04595.
Step 4: ADP <=> ATP. ATP + NDP <=> ADP + Nucleoside triphosphate (R00331, EC 2.7.4.6). Catalysed by nucleoside-diphosphate kinase: FCN78_10105.

Pyrimidine deoxyribonucleotide biosynthesis, UDP => dTTP (module M00938, partly present):
Step 1: UDP <=> dUDP. Reaction R02018 (nrdA, nrdB), as in step 7 of module M00053.
Step 2: dUDP <=> dUTP. Reaction R02331 (FCN78_10105), as in step 8 of module M00053.
Step 3: dUTP => dUMP. Reaction R02100. No gene is listed for this step.
Step 4: dUMP => dTMP. dUMP + 5,10-Methylenetetrahydrofolate <=> Dihydrofolate + dTMP (R02101, EC 2.1.1.45). Catalysed by thymidylate synthase: FCN78_10845.
Step 5: dTMP => dTDP. ATP + dTMP <=> ADP + dTDP (R02094, EC 2.7.4.9). Catalysed by dTMP kinase: FCN78_08215.
Step 6: dTDP <=> dTTP. ATP + dTDP <=> ADP + dTTP (R02093, EC 2.7.4.6). Catalysed by nucleoside-diphosphate kinase: FCN78_10105.

Adenine ribonucleotide degradation, AMP => Urate (module M00958, partly present):
Step 1: AMP => IMP. Reaction R00181. No gene is listed for this step.
Step 2: IMP => Inosine. IMP + H2O <=> Inosine + Orthophosphate (R01126, EC 3.1.3.5). Catalysed by 5'-nucleotidase: FCN78_13335; 5'/3'-nucleotidase: surE (FCN78_02810); 5'-nucleotidase / UDP-sugar diphosphatase: FCN78_03980.
Step 3: From the substrate of step 1: AMP => Adenosine. AMP + H2O <=> Adenosine + Orthophosphate (R00183, EC 3.1.3.5). Catalysed by 5'-nucleotidase: FCN78_13335; 5'/3'-nucleotidase: surE; 5'-nucleotidase / UDP-sugar diphosphatase: FCN78_03980.
Step 4: Adenosine => Inosine. Adenosine + H2O <=> Inosine + Ammonia (R01560, EC 3.5.4.4). Catalysed by adenosine deaminase: FCN78_12555; purine-nucleoside/S-methyl-5'-thioadenosine phosphorylase / adenosine deaminase: pgeF (FCN78_11950).
Step 5: Inosine <=> Hypoxanthine. Inosine + Orthophosphate <=> Hypoxanthine + alpha-D-Ribose 1-phosphate (R01863, EC 2.4.2.1). Catalysed by purine-nucleoside phosphorylase: deoD (FCN78_14705); purine-nucleoside/S-methyl-5'-thioadenosine phosphorylase / adenosine deaminase: pgeF.
Step 6: Hypoxanthine => Xanthine. Reaction R01768 or R01769. No gene is listed for this step.
Step 7: Xanthine => Urate. Reaction R02103 or R02107. No gene is listed for this step.

Guanine ribonucleotide degradation, GMP => Urate (module M00959, partly present):
Step 1: GMP => Guanosine. GMP + H2O <=> Guanosine + Orthophosphate (R01227, EC 3.1.3.5). Catalysed by 5'-nucleotidase: FCN78_13335; 5'/3'-nucleotidase: surE; 5'-nucleotidase / UDP-sugar diphosphatase: FCN78_03980.
Step 2: Guanosine <=> Guanine. Guanosine + Orthophosphate <=> Guanine + alpha-D-Ribose 1-phosphate (R02147, EC 2.4.2.1). Catalysed by purine-nucleoside phosphorylase: deoD; purine-nucleoside/S-methyl-5'-thioadenosine phosphorylase / adenosine deaminase: pgeF.
Step 3: Guanine => Xanthine. Reaction R01676. No gene is listed for this step.
Step 4: Xanthine => Urate. Reaction R02103 or R02107. No gene is listed for this step.

Further reactions:
  AMP => Adenine. AMP + H2O <=> Adenine + D-Ribose 5-phosphate (R00182, EC 3.2.2.4). Catalysed by pyrimidine/purine-5'-nucleotide nucleosidase: FCN78_03175.
  Adenine <=> AMP. AMP + Diphosphate <=> Adenine + 5-Phospho-alpha-D-ribose 1-diphosphate (R00190, EC 2.4.2.7). Catalysed by adenine phosphoribosyltransferase: FCN78_04570.
  Hypoxanthine => IMP. IMP + Diphosphate <=> Hypoxanthine + 5-Phospho-alpha-D-ribose 1-diphosphate (R01132, EC 2.4.2.8). Catalysed by hypoxanthine phosphoribosyltransferase: hpt (FCN78_02295).
  dGTP => Deoxyguanosine. dGTP + H2O <=> Deoxyguanosine + Triphosphate (R01856, EC 3.1.5.1). Catalysed by dGTPase: FCN78_09405.
  dGMP => Deoxyguanosine. dGMP + H2O <=> Deoxyguanosine + Orthophosphate (R01968, EC 3.1.3.5, 3.1.3.89). Catalysed by 5'-nucleotidase: FCN78_13335; 5'/3'-nucleotidase: surE; 5'-deoxynucleotidase: FCN78_09410; 5'-nucleotidase / UDP-sugar diphosphatase: FCN78_03980.
  Deoxyguanosine <=> Guanine. Deoxyguanosine + Orthophosphate <=> Guanine + 2-Deoxy-D-ribose 1-phosphate (R01969, EC 2.4.2.1). Catalysed by purine-nucleoside phosphorylase: deoD.
  Guanine => GMP. GMP + Diphosphate <=> Guanine + 5-Phospho-alpha-D-ribose 1-diphosphate (R01229, EC 2.4.2.22, 2.4.2.8). Catalysed by hypoxanthine phosphoribosyltransferase: hpt; xanthine phosphoribosyltransferase: FCN78_03635.
  dGMP <=> dGDP. ATP + dGMP <=> ADP + dGDP (R02090, EC 2.7.4.8). Catalysed by guanylate kinase: FCN78_00605.
  CMP => Cytosine. CMP + H2O <=> Cytosine + D-Ribose 5-phosphate (R00510, EC 3.2.2.10). Catalysed by pyrimidine/purine-5'-nucleotide nucleosidase: FCN78_03175.
  Cytosine => Uracil. Cytosine + H2O <=> Uracil + Ammonia (R00974, EC 3.5.4.1). Catalysed by cytosine/creatinine deaminase: FCN78_06030.
  Uracil => UMP. UMP + Diphosphate <=> Uracil + 5-Phospho-alpha-D-ribose 1-diphosphate (R00966, EC 2.4.2.9). Catalysed by uracil phosphoribosyltransferase: FCN78_03505.
  UMP => Uridine. UMP + H2O <=> Uridine + Orthophosphate (R00963, EC 3.1.3.5, 3.1.3.-). Catalysed by 5'-nucleotidase: FCN78_13335; 5'/3'-nucleotidase: surE; pyrimidine 5'-nucleotidase: FCN78_04480; 5'-nucleotidase / UDP-sugar diphosphatase: FCN78_03980.
  Uridine => UMP. ATP + Uridine <=> ADP + UMP (R00964, EC 2.7.1.48). Catalysed by uridine kinase: FCN78_04950.
  UMP => Uracil. UMP + H2O <=> Uracil + D-Ribose 5-phosphate (R12955, EC 3.2.2.10). Catalysed by pyrimidine/purine-5'-nucleotide nucleosidase: FCN78_03175.
  Uridine => UMP. GTP + Uridine <=> GDP + UMP (R00968, EC 2.7.1.48). Catalysed by uridine kinase: FCN78_04950.
  Uridine => Uracil. Uridine + H2O <=> Uracil + D-Ribose (R01080, EC 3.2.2.3, 3.2.2.8). Catalysed by pyrimidine-specific ribonucleoside hydrolase: rihA (FCN78_14365).
  Uridine <=> Uracil. Uridine + Orthophosphate <=> Uracil + alpha-D-Ribose 1-phosphate (R01876, EC 2.4.2.3). Catalysed by uridine phosphorylase: FCN78_05665.
  CMP => Cytidine. CMP + H2O <=> Cytidine + Orthophosphate (R00511, EC 3.1.3.5, 3.1.3.-). Catalysed by 5'-nucleotidase: FCN78_13335; 5'/3'-nucleotidase: surE; pyrimidine 5'-nucleotidase: FCN78_04480; 5'-nucleotidase / UDP-sugar diphosphatase: FCN78_03980.
  Cytidine => CMP. ATP + Cytidine <=> ADP + CMP (R00513, EC 2.7.1.48). Catalysed by uridine kinase: FCN78_04950.
  CMP <=> CDP. ATP + CMP <=> ADP + CDP (R00512, EC 2.7.4.25). Catalysed by CMP/dCMP kinase: FCN78_05060.
  Cytidine => CMP. GTP + Cytidine <=> GDP + CMP (R00517, EC 2.7.1.48). Catalysed by uridine kinase: FCN78_04950.
  Cytidine => Uridine. Cytidine + H2O <=> Uridine + Ammonia (R01878, EC 3.5.4.5). Catalysed by cytidine deaminase: cdd (FCN78_07130).
  Cytidine => Cytosine. Cytidine + H2O <=> Cytosine + D-Ribose (R02137, EC 3.2.2.8). Catalysed by pyrimidine-specific ribonucleoside hydrolase: rihA.
  dUMP => dUDP. ATP + dUMP <=> ADP + dUDP (R02098, EC 2.7.4.9). Catalysed by dTMP kinase: FCN78_08215.
  dUMP => Deoxyuridine. dUMP + H2O <=> Deoxyuridine + Orthophosphate (R02102, EC 3.1.3.5, 3.1.3.89, 3.1.3.-). Catalysed by 5'-nucleotidase: FCN78_13335; 5'/3'-nucleotidase: surE; 5'-deoxynucleotidase: FCN78_09410; pyrimidine 5'-nucleotidase: FCN78_04480; 5'-nucleotidase / UDP-sugar diphosphatase: FCN78_03980.
  Deoxyuridine => dUMP. ATP + Deoxyuridine <=> ADP + dUMP (R02099, EC 2.7.1.21). Catalysed by thymidine kinase: FCN78_04855.
  dCMP => Deoxycytidine. dCMP + H2O <=> Deoxycytidine + Orthophosphate (R01664, EC 3.1.3.5, 3.1.3.89, 3.1.3.-). Catalysed by 5'-nucleotidase: FCN78_13335; 5'/3'-nucleotidase: surE; 5'-deoxynucleotidase: FCN78_09410; pyrimidine 5'-nucleotidase: FCN78_04480; 5'-nucleotidase / UDP-sugar diphosphatase: FCN78_03980.
  dCMP <=> dCDP. ATP + dCMP <=> ADP + dCDP (R01665, EC 2.7.4.25). Catalysed by CMP/dCMP kinase: FCN78_05060.
  Deoxycytidine => Deoxyuridine. Deoxycytidine + H2O <=> Deoxyuridine + Ammonia (R02485, EC 3.5.4.5). Catalysed by cytidine deaminase: cdd.
  dCTP => dUTP. dCTP + H2O <=> dUTP + Ammonia (R02325, EC 3.5.4.13). Catalysed by dCTP deaminase: FCN78_04955.
  dTMP => Thymidine. dTMP + H2O <=> Thymidine + Orthophosphate (R01569, EC 3.1.3.5, 3.1.3.89, 3.1.3.-). Catalysed by 5'-nucleotidase: FCN78_13335; 5'/3'-nucleotidase: surE; 5'-deoxynucleotidase: FCN78_09410; pyrimidine 5'-nucleotidase: FCN78_04480; 5'-nucleotidase / UDP-sugar diphosphatase: FCN78_03980.
  Thymidine => dTMP. ATP + Thymidine <=> ADP + dTMP (R01567, EC 2.7.1.21). Catalysed by thymidine kinase: FCN78_04855.
  dTMP => Thymine. dTMP + H2O <=> Thymine + 2-Deoxy-D-ribose 1-phosphate (R12956, EC 3.2.2.10). Catalysed by pyrimidine/purine-5'-nucleotide nucleosidase: FCN78_03175.
  Thymidine <=> Thymine. Thymidine + Orthophosphate <=> Thymine + 2-Deoxy-D-ribose 1-phosphate (R01570, EC 2.4.2.4). Catalysed by thymidine phosphorylase: deoA (FCN78_10515).
  dTTP => dTMP. dTTP + H2O <=> dTMP + Diphosphate (R11323, EC 3.6.1.9, 3.6.1.-). Catalysed by nucleoside triphosphate diphosphatase: mazG (FCN78_02775); nucleoside triphosphate pyrophosphatase: FCN78_01710.
  Inosine <=> IMP. ATP + Inosine <=> ADP + IMP (R01131, EC 2.7.1.73). Catalysed by inosine kinase: FCN78_04605.
  Adenosine <=> Adenine. Adenosine + Orthophosphate <=> Adenine + alpha-D-Ribose 1-phosphate (R01561, EC 2.4.2.1). Catalysed by purine-nucleoside phosphorylase: deoD; purine-nucleoside/S-methyl-5'-thioadenosine phosphorylase / adenosine deaminase: pgeF.
  Xanthine => Xanthosine 5'-phosphate. Xanthosine 5'-phosphate + Diphosphate <=> Xanthine + 5-Phospho-alpha-D-ribose 1-diphosphate (R02142, EC 2.4.2.22, 2.4.2.8). Catalysed by hypoxanthine phosphoribosyltransferase: hpt; xanthine phosphoribosyltransferase: FCN78_03635.
  Xanthosine 5'-phosphate => Xanthosine. Xanthosine 5'-phosphate + H2O <=> Xanthosine + Orthophosphate (R02719, EC 3.1.3.5). Catalysed by 5'-nucleotidase: FCN78_13335; 5'/3'-nucleotidase: surE; 5'-nucleotidase / UDP-sugar diphosphatase: FCN78_03980.
  Xanthosine <=> Xanthine. Xanthosine + Orthophosphate <=> Xanthine + alpha-D-Ribose 1-phosphate (R02297, EC 2.4.2.1). Catalysed by purine-nucleoside phosphorylase: deoD.
  ATP => AMP. ATP + H2O <=> AMP + Diphosphate (R00087, EC 3.6.1.9). Catalysed by nucleoside triphosphate diphosphatase: mazG.
  ATP => dATP. ATP + Formate <=> dATP + CO2 + H2O (R11634, EC 1.1.98.6). Catalysed by ribonucleoside-triphosphate reductase (formate): nrdD (FCN78_13270).
  GTP => GMP. GTP + H2O <=> GMP + Diphosphate (R00426, EC 3.6.1.9). Catalysed by nucleoside triphosphate diphosphatase: mazG.
  GTP => dGTP. GTP + Formate <=> dGTP + CO2 + H2O (R11633, EC 1.1.98.6). Catalysed by ribonucleoside-triphosphate reductase (formate): nrdD.
  UTP => UMP. UTP + H2O <=> UMP + Diphosphate (R00662, EC 3.6.1.9, 3.6.1.-). Catalysed by nucleoside triphosphate diphosphatase: mazG; nucleoside triphosphate pyrophosphatase: FCN78_01710.
  UTP => dUTP. UTP + Formate <=> dUTP + CO2 + H2O (R11635, EC 1.1.98.6). Catalysed by ribonucleoside-triphosphate reductase (formate): nrdD.
  CTP => CMP. CTP + H2O <=> CMP + Diphosphate (R00515, EC 3.6.1.9, 3.6.1.-). Catalysed by nucleoside triphosphate diphosphatase: mazG; nucleoside triphosphate pyrophosphatase: FCN78_01710.
  CTP => dCTP. CTP + Formate <=> dCTP + CO2 + H2O (R11636, EC 1.1.98.6). Catalysed by ribonucleoside-triphosphate reductase (formate): nrdD.
  Guanosine <=> GMP. ATP + Guanosine <=> ADP + GMP (R01228, EC 2.7.1.73). Catalysed by inosine kinase: FCN78_04605.
  XTP => Xanthosine 5'-phosphate. XTP + H2O <=> Xanthosine 5'-phosphate + Diphosphate (R02720, EC 3.6.1.66). Catalysed by XTP/dITP diphosphohydrolase: rdgB (FCN78_11060).
  dIDP <=> dITP. ATP + dIDP <=> ADP + dITP (R03530, EC 2.7.4.6). Catalysed by nucleoside-diphosphate kinase: FCN78_10105.
  dITP => 2'-Deoxyinosine 5'-phosphate. dITP + H2O <=> 2'-Deoxyinosine 5'-phosphate + Diphosphate (R03531, EC 3.6.1.66). Catalysed by XTP/dITP diphosphohydrolase: rdgB.
  2'-Deoxyinosine 5'-phosphate => Deoxyinosine. 2'-Deoxyinosine 5'-phosphate + H2O <=> Deoxyinosine + Orthophosphate (R12958, EC 3.1.3.5, 3.1.3.89). Catalysed by 5'-nucleotidase: FCN78_13335; 5'/3'-nucleotidase: surE; 5'-deoxynucleotidase: FCN78_09410; 5'-nucleotidase / UDP-sugar diphosphatase: FCN78_03980.
  Deoxyinosine <=> Hypoxanthine. Deoxyinosine + Orthophosphate <=> Hypoxanthine + 2-Deoxy-D-ribose 1-phosphate (R02748, EC 2.4.2.1). Catalysed by purine-nucleoside phosphorylase: deoD.
  XTP => XDP. XTP + H2O <=> XDP + Orthophosphate (R12589, EC 3.6.1.73). Catalysed by inosine/xanthosine triphosphatase: yjjX (FCN78_10460).
  ITP => IDP. ITP + H2O <=> IDP + Orthophosphate (R00719, EC 3.6.1.73). Catalysed by inosine/xanthosine triphosphatase: yjjX.
  IDP <=> ITP. ATP + IDP <=> ADP + ITP (R00722, EC 2.7.4.6). Catalysed by nucleoside-diphosphate kinase: FCN78_10105.
  dAMP <=> dADP. ATP + dAMP <=> ADP + dADP (R01547, EC 2.7.4.3). Catalysed by adenylate kinase: FCN78_04595.
  dAMP => Deoxyadenosine. dAMP + H2O <=> Deoxyadenosine + Orthophosphate (R02088, EC 3.1.3.5, 3.1.3.89). Catalysed by 5'-nucleotidase: FCN78_13335; 5'/3'-nucleotidase: surE; 5'-deoxynucleotidase: FCN78_09410; 5'-nucleotidase / UDP-sugar diphosphatase: FCN78_03980.
  Deoxyadenosine => Deoxyinosine. Deoxyadenosine + H2O <=> Deoxyinosine + Ammonia (R02556, EC 3.5.4.4). Catalysed by adenosine deaminase: FCN78_12555.
  Deoxyadenosine <=> Adenine. Deoxyadenosine + Orthophosphate <=> Adenine + 2-Deoxy-D-ribose 1-phosphate (R02557, EC 2.4.2.1). Catalysed by purine-nucleoside phosphorylase: deoD.

Modules complete in this genome:
  Adenine ribonucleotide biosynthesis, IMP => ADP,ATP (M00049)
  Guanine ribonucleotide biosynthesis, IMP => GDP,GTP (M00050)
  Pyrimidine ribonucleotide biosynthesis, UMP => UDP/UTP,CDP/CTP (M00052)
  Deoxyribonucleotide biosynthesis, ADP/GDP/CDP/UDP => dATP/dGTP/dCTP/dUTP (M00053)
